One subsystem of 4B03 (sirno/niche_expansion_data), a genome-scale metabolic model of an organism or community that the file does not name: 5 reactions and 5 genes.
The model file names no subsystems; reactions are grouped by the subsystem or pathway that their identifiers have in BiGG, VMH, KEGG or MetaCyc, so a group may be only a fragment of its pathway.

- L-Alanine + H2O + Nicotinamide adenine dinucleotide => H+ + Nicotinamide adenine dinucleotide - reduced + Ammonium + Pyruvate in the cytosol. L-alanine dehydrogenase (EC 1.4.1.1), encoded by SEED_fig_6666666_336698_peg_480.
- L-Aspartate 4-semialdehyde + H+ + Nicotinamide adenine dinucleotide phosphate - reduced + Putrescine => H2O + Nicotinamide adenine dinucleotide phosphate + Carboxyspermidine in the cytosol. Carboxyspermidine dehydrogenase (EC 1.5.1.43), encoded by SEED_fig_6666666_336698_peg_991.
- H+ + Carboxyspermidine => CO2 + Spermidine in the cytosol. Carboxynorspermidine decarboxylase (EC 4.1.1.96), encoded by SEED_fig_6666666_336698_peg_990.
- N2-Acetyl-L-ornithine + L-Glutamate <=> N-Acetyl-L-glutamate + Ornithine in the cytosol. Ornithine transacetylase (EC 2.3.1.35), encoded by SEED_fig_6666666_336698_peg_281.
- L-Homoserine + O-Phospho-L-serine => O-Phospho-L-homoserine + L-Serine in the cytosol. Phosphoserine:homoserine phosphotransferase, encoded by SEED_fig_6666666_336698_peg_880.

Subsystem: Amino Acid Metabolism